One subsystem of Male whole body metabolic reconstruction, Harvey. (Digital-Metabolic-Twin-Centre/gpuGEM), a genome-scale metabolic model of Homo sapiens: 47122 reactions and 439 genes (part 72 of 230).
The model file names no subsystems; reactions are grouped by the subsystem or pathway that their identifiers have in BiGG, VMH, KEGG or MetaCyc, so a group may be only a fragment of its pathway.

reaction | equation | compartment | EC | gene rule | PMID
Brain_r1599 | Brain_tyr_L [cytosol] + Brain_met_L [extracellular space] ⇌ Brain_met_L [cytosol] + Brain_tyr_L [extracellular space] | several | - | SLC7A5 | -
Brain_r1602 | Brain_met_L [extracellular space] + Brain_pro_L [cytosol] ⇌ Brain_met_L [cytosol] + Brain_pro_L [extracellular space] | several | - | SLC7A5 | -
Brain_r1604 | Brain_met_L [extracellular space] + Brain_val_L [cytosol] ⇌ Brain_met_L [cytosol] + Brain_val_L [extracellular space] | several | - | SLC7A5 | -
Brain_r1605 | Brain_thr_L [cytosol] + Brain_met_L [extracellular space] ⇌ Brain_thr_L [extracellular space] + Brain_met_L [cytosol] | several | - | SLC7A5 | -
Brain_r1720 | Brain_na1 [extracellular space] + Brain_ser_L [extracellular space] + Brain_met_L [cytosol] → Brain_na1 [cytosol] + Brain_ser_L [cytosol] + Brain_met_L [extracellular space] | several | - | SLC7A6 | -
Brain_r1735 | Brain_na1 [extracellular space] + Brain_ser_L [cytosol] + Brain_met_L [extracellular space] → Brain_na1 [cytosol] + Brain_ser_L [extracellular space] + Brain_met_L [cytosol] | several | - | SLC7A6 | -
Brain_r1751 | Brain_na1 [extracellular space] + Brain_met_L [cytosol] + Brain_trp_L [extracellular space] → Brain_na1 [cytosol] + Brain_trp_L [cytosol] + Brain_met_L [extracellular space] | several | - | SLC7A6 | -
Brain_r1736 | Brain_na1 [extracellular space] + Brain_trp_L [cytosol] + Brain_met_L [extracellular space] → Brain_na1 [cytosol] + Brain_met_L [cytosol] + Brain_trp_L [extracellular space] | several | - | SLC7A6 | -
Brain_r1766 | Brain_na1 [extracellular space] + Brain_met_L [cytosol] + Brain_phe_L [extracellular space] → Brain_na1 [cytosol] + Brain_met_L [extracellular space] + Brain_phe_L [cytosol] | several | - | SLC7A6 | -
Brain_r1737 | Brain_na1 [extracellular space] + Brain_met_L [extracellular space] + Brain_phe_L [cytosol] → Brain_na1 [cytosol] + Brain_met_L [cytosol] + Brain_phe_L [extracellular space] | several | - | SLC7A6 | -
Brain_r1781 | Brain_na1 [extracellular space] + Brain_met_L [cytosol] + Brain_tyr_L [extracellular space] → Brain_na1 [cytosol] + Brain_tyr_L [cytosol] + Brain_met_L [extracellular space] | several | - | SLC7A6 | -
Brain_r1738 | Brain_na1 [extracellular space] + Brain_tyr_L [cytosol] + Brain_met_L [extracellular space] → Brain_na1 [cytosol] + Brain_met_L [cytosol] + Brain_tyr_L [extracellular space] | several | - | SLC7A6 | -
Brain_r1826 | Brain_na1 [extracellular space] + Brain_met_L [cytosol] + Brain_pro_L [extracellular space] → Brain_na1 [cytosol] + Brain_met_L [extracellular space] + Brain_pro_L [cytosol] | several | - | SLC7A6 | -
Brain_r1741 | Brain_na1 [extracellular space] + Brain_met_L [extracellular space] + Brain_pro_L [cytosol] → Brain_na1 [cytosol] + Brain_met_L [cytosol] + Brain_pro_L [extracellular space] | several | - | SLC7A6 | -
Brain_r1856 | Brain_na1 [extracellular space] + Brain_met_L [cytosol] + Brain_val_L [extracellular space] → Brain_na1 [cytosol] + Brain_met_L [extracellular space] + Brain_val_L [cytosol] | several | - | SLC7A6 | -
Brain_r1743 | Brain_na1 [extracellular space] + Brain_met_L [extracellular space] + Brain_val_L [cytosol] → Brain_na1 [cytosol] + Brain_met_L [cytosol] + Brain_val_L [extracellular space] | several | - | SLC7A6 | -
Brain_r1871 | Brain_na1 [extracellular space] + Brain_thr_L [extracellular space] + Brain_met_L [cytosol] → Brain_na1 [cytosol] + Brain_thr_L [cytosol] + Brain_met_L [extracellular space] | several | - | SLC7A6 | -
Brain_r1744 | Brain_na1 [extracellular space] + Brain_thr_L [cytosol] + Brain_met_L [extracellular space] → Brain_na1 [cytosol] + Brain_thr_L [extracellular space] + Brain_met_L [cytosol] | several | - | SLC7A6 | -
Brain_r1901 | Brain_na1 [extracellular space] + Brain_met_L [cytosol] + Brain_ile_L [extracellular space] → Brain_na1 [cytosol] + Brain_ile_L [cytosol] + Brain_met_L [extracellular space] | several | - | SLC7A6 | -
Brain_ILEt5m | Brain_ile_L [cytosol] ⇌ Brain_ile_L [mitochondrion] | several | - | - | -
Brain_r1701 | Brain_na1 [extracellular space] + Brain_ala_L [extracellular space] + Brain_ile_L [cytosol] → Brain_na1 [cytosol] + Brain_ala_L [cytosol] + Brain_ile_L [extracellular space] | several | - | SLC7A6 | -
Brain_r1900 | Brain_na1 [extracellular space] + Brain_ser_L [cytosol] + Brain_ile_L [extracellular space] → Brain_na1 [cytosol] + Brain_ser_L [extracellular space] + Brain_ile_L [cytosol] | several | - | SLC7A6 | -
Brain_r1731 | Brain_na1 [extracellular space] + Brain_ser_L [extracellular space] + Brain_ile_L [cytosol] → Brain_na1 [cytosol] + Brain_ser_L [cytosol] + Brain_ile_L [extracellular space] | several | - | SLC7A6 | -
Brain_r1902 | Brain_na1 [extracellular space] + Brain_ile_L [extracellular space] + Brain_trp_L [cytosol] → Brain_na1 [cytosol] + Brain_ile_L [cytosol] + Brain_trp_L [extracellular space] | several | - | SLC7A6 | -
Brain_r1746 | Brain_na1 [extracellular space] + Brain_ile_L [cytosol] + Brain_met_L [extracellular space] → Brain_na1 [cytosol] + Brain_met_L [cytosol] + Brain_ile_L [extracellular space] | several | - | SLC7A6 | -
Brain_r1903 | Brain_na1 [extracellular space] + Brain_ile_L [extracellular space] + Brain_phe_L [cytosol] → Brain_na1 [cytosol] + Brain_ile_L [cytosol] + Brain_phe_L [extracellular space] | several | - | SLC7A6 | -
Brain_r1761 | Brain_na1 [extracellular space] + Brain_ile_L [cytosol] + Brain_trp_L [extracellular space] → Brain_na1 [cytosol] + Brain_ile_L [extracellular space] + Brain_trp_L [cytosol] | several | - | SLC7A6 | -
Brain_r1904 | Brain_na1 [extracellular space] + Brain_tyr_L [cytosol] + Brain_ile_L [extracellular space] → Brain_na1 [cytosol] + Brain_ile_L [cytosol] + Brain_tyr_L [extracellular space] | several | - | SLC7A6 | -
Brain_r1776 | Brain_na1 [extracellular space] + Brain_ile_L [cytosol] + Brain_phe_L [extracellular space] → Brain_na1 [cytosol] + Brain_ile_L [extracellular space] + Brain_phe_L [cytosol] | several | - | SLC7A6 | -
Brain_r1906 | Brain_na1 [extracellular space] + Brain_ile_L [extracellular space] + Brain_leu_L [cytosol] → Brain_na1 [cytosol] + Brain_ile_L [cytosol] + Brain_leu_L [extracellular space] | several | - | SLC7A6 | -
Brain_r1791 | Brain_na1 [extracellular space] + Brain_ile_L [cytosol] + Brain_tyr_L [extracellular space] → Brain_na1 [cytosol] + Brain_tyr_L [cytosol] + Brain_ile_L [extracellular space] | several | - | SLC7A6 | -
Brain_r1907 | Brain_na1 [extracellular space] + Brain_ile_L [extracellular space] + Brain_pro_L [cytosol] → Brain_na1 [cytosol] + Brain_ile_L [cytosol] + Brain_pro_L [extracellular space] | several | - | SLC7A6 | -
Brain_r1821 | Brain_na1 [extracellular space] + Brain_ile_L [cytosol] + Brain_leu_L [extracellular space] → Brain_na1 [cytosol] + Brain_ile_L [extracellular space] + Brain_leu_L [cytosol] | several | - | SLC7A6 | -
Brain_r1909 | Brain_na1 [extracellular space] + Brain_ile_L [extracellular space] + Brain_val_L [cytosol] → Brain_na1 [cytosol] + Brain_ile_L [cytosol] + Brain_val_L [extracellular space] | several | - | SLC7A6 | -
Brain_r1836 | Brain_na1 [extracellular space] + Brain_ile_L [cytosol] + Brain_pro_L [extracellular space] → Brain_na1 [cytosol] + Brain_ile_L [extracellular space] + Brain_pro_L [cytosol] | several | - | SLC7A6 | -
Brain_r1910 | Brain_na1 [extracellular space] + Brain_thr_L [cytosol] + Brain_ile_L [extracellular space] → Brain_na1 [cytosol] + Brain_thr_L [extracellular space] + Brain_ile_L [cytosol] | several | - | SLC7A6 | -
Brain_r1866 | Brain_na1 [extracellular space] + Brain_ile_L [cytosol] + Brain_val_L [extracellular space] → Brain_na1 [cytosol] + Brain_ile_L [extracellular space] + Brain_val_L [cytosol] | several | - | SLC7A6 | -
Brain_r1987 | Brain_na1 [extracellular space] + Brain_lys_L [cytosol] + Brain_ile_L [extracellular space] → Brain_na1 [cytosol] + Brain_lys_L [extracellular space] + Brain_ile_L [cytosol] | several | - | SLC7A6 | -
Brain_r1881 | Brain_na1 [extracellular space] + Brain_thr_L [extracellular space] + Brain_ile_L [cytosol] → Brain_na1 [cytosol] + Brain_thr_L [cytosol] + Brain_ile_L [extracellular space] | several | - | SLC7A6 | -
Brain_r1988 | Brain_na1 [extracellular space] + Brain_arg_L [cytosol] + Brain_ile_L [extracellular space] → Brain_na1 [cytosol] + Brain_arg_L [extracellular space] + Brain_ile_L [cytosol] | several | - | SLC7A6 | -
Brain_ILEtec | Brain_ile_L [extracellular space] ⇌ Brain_ile_L [cytosol] | several | - | SLC43A1 or SLC43A2 | -
Brain_HDCECRNte | Brain_na1 [cytosol] + Brain_hdcecrn [cytosol] → Brain_na1 [extracellular space] + Brain_hdcecrn [extracellular space] | several | - | SLC22A5 | -
Brain_HDCECRNtr | Brain_hdcecrn [extracellular space] ⇌ Brain_hdcecrn [cytosol] | several | - | - | -
Brain_EX_hdcecrn(e)_[csf] | Brain_hdcecrn [extracellular space] ⇌ hdcecrn [csf] | several | - | - | -
BBB_HDCECRN[CSF]exp | hdcecrn [csf] → hdcecrn [bc] | several | - | - | -
Brain_PHEt4 | Brain_na1 [extracellular space] + Brain_phe_L [extracellular space] → Brain_na1 [cytosol] + Brain_phe_L [cytosol] | several | - | (SLC38A2) or (SLC7A3) or (SLC6A14) or (SLC7A2) or (SLC38A1) or (SLC7A1) or (SLC38A4) or ((SLC6A19) and (CLTRN or ACE2)) | -
Brain_HC00342te | 3 Brain_na1 [cytosol] + Brain_HC00342 [cytosol] ⇌ 3 Brain_na1 [extracellular space] + Brain_HC00342 [extracellular space] | several | - | - | -
Brain_PROt4 | Brain_na1 [extracellular space] + Brain_pro_L [extracellular space] → Brain_na1 [cytosol] + Brain_pro_L [cytosol] | several | - | SLC38A4 or SLC38A1 or SLC38A2 or (SLC6A19 and CLTRN) or (SLC6A19 and ACE2) | -
Brain_TTDCRNNAt | Brain_na1 [cytosol] + Brain_ttdcrn [cytosol] ⇌ Brain_na1 [extracellular space] + Brain_ttdcrn [extracellular space] | several | - | - | -
Brain_SERt4 | Brain_na1 [extracellular space] + Brain_ser_L [extracellular space] → Brain_na1 [cytosol] + Brain_ser_L [cytosol] | several | - | SLC38A1 or SLC6A14 or SLC38A2 or SLC38A4 or (SLC6A19 and CLTRN) or (SLC6A19 and ACE2) | -
Brain_C02712te | Brain_na1 [cytosol] + Brain_C02712 [cytosol] ⇌ Brain_na1 [extracellular space] + Brain_C02712 [extracellular space] | several | - | SLC13A3 | -
Brain_SERTHRNaEx | Brain_na1 [extracellular space] + Brain_ser_L [extracellular space] + Brain_thr_L [cytosol] → Brain_na1 [cytosol] + Brain_ser_L [cytosol] + Brain_thr_L [extracellular space] | several | - | SLC1A4 or SLC1A5 | -
Brain_LCYSTt | 2 Brain_na1 [extracellular space] + Brain_cl [extracellular space] + Brain_Lcyst [extracellular space] ⇌ Brain_Lcyst [cytosol] + 2 Brain_na1 [cytosol] + Brain_cl [cytosol] | several | - | - | -
Brain_CE4970te | 3 Brain_na1 [cytosol] + Brain_cl [cytosol] + Brain_CE4970 [cytosol] ⇌ 3 Brain_na1 [extracellular space] + Brain_cl [extracellular space] + Brain_CE4970 [extracellular space] | several | - | SLC6A5 | -
Brain_BALABETAtc | 2 Brain_na1 [extracellular space] + Brain_ala_B [extracellular space] + Brain_cl [extracellular space] → 2 Brain_na1 [cytosol] + Brain_ala_B [cytosol] + Brain_cl [cytosol] | several | - | SLC6A6 | -
Brain_BALAtmr | Brain_ala_B [cytosol] ⇌ Brain_ala_B [mitochondrion] | several | - | - | -
Brain_r0899 | Brain_ala_B [cytosol] ⇌ Brain_ala_B [extracellular space] | several | - | - | -
Brain_CE2026te | 3 Brain_na1 [cytosol] + Brain_cl [cytosol] + Brain_CE2026 [cytosol] ⇌ 3 Brain_na1 [extracellular space] + Brain_cl [extracellular space] + Brain_CE2026 [extracellular space] | several | - | SLC6A5 | -
Brain_PROIMINOtc | 2 Brain_na1 [extracellular space] + Brain_cl [extracellular space] + Brain_pro_L [extracellular space] → 2 Brain_na1 [cytosol] + Brain_cl [cytosol] + Brain_pro_L [cytosol] | several | - | SLC6A20 and CLTRN | -
Brain_CE4968te | 3 Brain_na1 [cytosol] + Brain_cl [cytosol] + Brain_CE4968 [cytosol] ⇌ 3 Brain_na1 [extracellular space] + Brain_cl [extracellular space] + Brain_CE4968 [extracellular space] | several | - | SLC6A5 | -
Brain_EX_CE4968(e)_[csf] | Brain_CE4968 [extracellular space] ⇌ CE4968 [csf] | several | - | - | -
Scord_EX_CE4968(e)_[csf] | Scord_CE4968 [extracellular space] ⇌ CE4968 [csf] | several | - | - | -
BBB_CE4968[CSF]exp | CE4968 [csf] → CE4968 [bc] | several | - | - | -
Kidney_EX_CE4968(e)_[bc] | CE4968 [bc] → Kidney_CE4968 [extracellular space] | several | - | - | -
Kidney_EX_CE4968(e)_[u] | Kidney_CE4968 [extracellular space] → CE4968 [compartment u] | several | - | - | -
Kidney_EX_CE4968(e)_[bcK] | Kidney_CE4968 [extracellular space] → Kidney_CE4968 [bcK] | several | - | - | -
Kidney_EX_CE4968[bcK]_[bc] | Kidney_CE4968 [bcK] → CE4968 [bc] | several | - | - | -
BBB_CE4968[CSF]upt | CE4968 [bc] → CE4968 [csf] | several | - | - | -
Muscle_EX_CE4968(e)_[bc] | Muscle_CE4968 [extracellular space] ⇌ CE4968 [bc] | several | - | - | -
Retina_EX_CE4968(e)_[bc] | Retina_CE4968 [extracellular space] ⇌ CE4968 [bc] | several | - | - | -
Heart_EX_CE4968(e)_[bc] | Heart_CE4968 [extracellular space] ⇌ CE4968 [bc] | several | - | - | -
Brain_TAUBETAtc | 2 Brain_na1 [extracellular space] + Brain_cl [extracellular space] + Brain_taur [extracellular space] → 2 Brain_na1 [cytosol] + Brain_cl [cytosol] + Brain_taur [cytosol] | several | - | SLC6A6 | -
Brain_BALAPAT1tc2 | 2 Brain_na1 [extracellular space] + Brain_cl [extracellular space] + Brain_cala [extracellular space] ⇌ 2 Brain_na1 [cytosol] + Brain_cl [cytosol] + Brain_cala [cytosol] | several | - | - | -
Brain_FATP7t | Brain_na1 [cytosol] + Brain_crvnc [cytosol] ⇌ Brain_na1 [extracellular space] + Brain_crvnc [extracellular space] | several | - | SLC27A5 or SLC27A2 | -
Brain_TCHOLAt2 | 2 Brain_na1 [extracellular space] + Brain_tchola [extracellular space] → 2 Brain_na1 [cytosol] + Brain_tchola [cytosol] | several | - | SLC10A1 or SLC10A2 | -
Brain_THMDt4 | Brain_na1 [extracellular space] + Brain_thymd [extracellular space] → Brain_na1 [cytosol] + Brain_thymd [cytosol] | several | - | SLC28A1 or SLC28A1 or SLC28A3 | -
Brain_THYMDtm | Brain_thymd [cytosol] ⇌ Brain_thymd [mitochondrion] | several | - | SLC29A1 | -
Brain_THRSERNaEx | Brain_na1 [extracellular space] + Brain_ser_L [cytosol] + Brain_thr_L [extracellular space] → Brain_na1 [cytosol] + Brain_ser_L [extracellular space] + Brain_thr_L [cytosol] | several | - | SLC1A4 or SLC1A5 | -
Brain_r1586 | Brain_ser_L [extracellular space] + Brain_trp_L [cytosol] ⇌ Brain_ser_L [cytosol] + Brain_trp_L [extracellular space] | several | - | SLC7A5 | -
Brain_r1435 | Brain_ser_L [cytosol] → Brain_ser_L [mitochondrion] | several | - | - | -
Brain_r1587 | Brain_ser_L [extracellular space] + Brain_phe_L [cytosol] ⇌ Brain_ser_L [cytosol] + Brain_phe_L [extracellular space] | several | - | SLC7A5 | -
Brain_r1608 | Brain_phe_L [cytosol] + Brain_trp_L [extracellular space] ⇌ Brain_trp_L [cytosol] + Brain_phe_L [extracellular space] | several | - | SLC7A5 | -
Brain_r1618 | Brain_tyr_L [cytosol] + Brain_phe_L [extracellular space] ⇌ Brain_phe_L [cytosol] + Brain_tyr_L [extracellular space] | several | - | SLC7A5 | -
Brain_r1621 | Brain_phe_L [extracellular space] + Brain_pro_L [cytosol] ⇌ Brain_phe_L [cytosol] + Brain_pro_L [extracellular space] | several | - | SLC7A5 | -
Brain_r1623 | Brain_phe_L [extracellular space] + Brain_val_L [cytosol] ⇌ Brain_phe_L [cytosol] + Brain_val_L [extracellular space] | several | - | SLC7A5 | -
Brain_r1624 | Brain_thr_L [cytosol] + Brain_phe_L [extracellular space] ⇌ Brain_thr_L [extracellular space] + Brain_phe_L [cytosol] | several | - | SLC7A5 | -
Brain_r1722 | Brain_na1 [extracellular space] + Brain_ser_L [extracellular space] + Brain_phe_L [cytosol] → Brain_na1 [cytosol] + Brain_ser_L [cytosol] + Brain_phe_L [extracellular space] | several | - | SLC7A6 | -
Brain_r1765 | Brain_na1 [extracellular space] + Brain_ser_L [cytosol] + Brain_phe_L [extracellular space] → Brain_na1 [cytosol] + Brain_ser_L [extracellular space] + Brain_phe_L [cytosol] | several | - | SLC7A6 | -
Brain_r1752 | Brain_na1 [extracellular space] + Brain_phe_L [cytosol] + Brain_trp_L [extracellular space] → Brain_na1 [cytosol] + Brain_trp_L [cytosol] + Brain_phe_L [extracellular space] | several | - | SLC7A6 | -
Brain_r1767 | Brain_na1 [extracellular space] + Brain_trp_L [cytosol] + Brain_phe_L [extracellular space] → Brain_na1 [cytosol] + Brain_phe_L [cytosol] + Brain_trp_L [extracellular space] | several | - | SLC7A6 | -
Brain_r1783 | Brain_na1 [extracellular space] + Brain_phe_L [cytosol] + Brain_tyr_L [extracellular space] → Brain_na1 [cytosol] + Brain_tyr_L [cytosol] + Brain_phe_L [extracellular space] | several | - | SLC7A6 | -
Brain_r1768 | Brain_na1 [extracellular space] + Brain_tyr_L [cytosol] + Brain_phe_L [extracellular space] → Brain_na1 [cytosol] + Brain_phe_L [cytosol] + Brain_tyr_L [extracellular space] | several | - | SLC7A6 | -
Brain_r1828 | Brain_na1 [extracellular space] + Brain_phe_L [cytosol] + Brain_pro_L [extracellular space] → Brain_na1 [cytosol] + Brain_phe_L [extracellular space] + Brain_pro_L [cytosol] | several | - | SLC7A6 | -
Brain_r1771 | Brain_na1 [extracellular space] + Brain_phe_L [extracellular space] + Brain_pro_L [cytosol] → Brain_na1 [cytosol] + Brain_phe_L [cytosol] + Brain_pro_L [extracellular space] | several | - | SLC7A6 | -
Brain_r1858 | Brain_na1 [extracellular space] + Brain_phe_L [cytosol] + Brain_val_L [extracellular space] → Brain_na1 [cytosol] + Brain_phe_L [extracellular space] + Brain_val_L [cytosol] | several | - | SLC7A6 | -
Brain_r1773 | Brain_na1 [extracellular space] + Brain_phe_L [extracellular space] + Brain_val_L [cytosol] → Brain_na1 [cytosol] + Brain_phe_L [cytosol] + Brain_val_L [extracellular space] | several | - | SLC7A6 | -
Brain_r1873 | Brain_na1 [extracellular space] + Brain_thr_L [extracellular space] + Brain_phe_L [cytosol] → Brain_na1 [cytosol] + Brain_thr_L [cytosol] + Brain_phe_L [extracellular space] | several | - | SLC7A6 | -
Brain_r1774 | Brain_na1 [extracellular space] + Brain_thr_L [cytosol] + Brain_phe_L [extracellular space] → Brain_na1 [cytosol] + Brain_thr_L [extracellular space] + Brain_phe_L [cytosol] | several | - | SLC7A6 | -
Brain_PHEtec | Brain_phe_L [extracellular space] ⇌ Brain_phe_L [cytosol] | several | - | SLC16A10 or SLC43A2 or SLC43A1 | -
Brain_THRt4 | Brain_na1 [extracellular space] + Brain_thr_L [extracellular space] → Brain_na1 [cytosol] + Brain_thr_L [cytosol] | several | - | SLC6A14 or SLC38A1 or SLC38A2 or (SLC6A19 and CLTRN) or (SLC6A19 and ACE2) | -
Brain_r1594 | Brain_ser_L [extracellular space] + Brain_thr_L [cytosol] ⇌ Brain_ser_L [cytosol] + Brain_thr_L [extracellular space] | several | - | SLC7A5 | -
Brain_r1588 | Brain_ser_L [extracellular space] + Brain_tyr_L [cytosol] ⇌ Brain_ser_L [cytosol] + Brain_tyr_L [extracellular space] | several | - | SLC7A5 | -
Brain_r1591 | Brain_ser_L [extracellular space] + Brain_pro_L [cytosol] ⇌ Brain_ser_L [cytosol] + Brain_pro_L [extracellular space] | several | - | SLC7A5 | -
Brain_r1612 | Brain_pro_L [cytosol] + Brain_trp_L [extracellular space] ⇌ Brain_trp_L [cytosol] + Brain_pro_L [extracellular space] | several | - | SLC7A5 | -
Brain_r1629 | Brain_pro_L [cytosol] + Brain_tyr_L [extracellular space] ⇌ Brain_tyr_L [cytosol] + Brain_pro_L [extracellular space] | several | - | SLC7A5 | -
Brain_r1649 | Brain_pro_L [extracellular space] + Brain_val_L [cytosol] ⇌ Brain_pro_L [cytosol] + Brain_val_L [extracellular space] | several | - | SLC7A5 | -
Brain_PROtm | Brain_pro_L [cytosol] → Brain_pro_L [mitochondrion] | several | - | - | -
Brain_r1650 | Brain_thr_L [cytosol] + Brain_pro_L [extracellular space] ⇌ Brain_thr_L [extracellular space] + Brain_pro_L [cytosol] | several | - | SLC7A5 | -
Brain_r1726 | Brain_na1 [extracellular space] + Brain_ser_L [extracellular space] + Brain_pro_L [cytosol] → Brain_na1 [cytosol] + Brain_ser_L [cytosol] + Brain_pro_L [extracellular space] | several | - | SLC7A6 | -
Brain_r1825 | Brain_na1 [extracellular space] + Brain_ser_L [cytosol] + Brain_pro_L [extracellular space] → Brain_na1 [cytosol] + Brain_ser_L [extracellular space] + Brain_pro_L [cytosol] | several | - | SLC7A6 | -
Brain_r1756 | Brain_na1 [extracellular space] + Brain_pro_L [cytosol] + Brain_trp_L [extracellular space] → Brain_na1 [cytosol] + Brain_trp_L [cytosol] + Brain_pro_L [extracellular space] | several | - | SLC7A6 | -
Brain_r1827 | Brain_na1 [extracellular space] + Brain_trp_L [cytosol] + Brain_pro_L [extracellular space] → Brain_na1 [cytosol] + Brain_pro_L [cytosol] + Brain_trp_L [extracellular space] | several | - | SLC7A6 | -
Brain_r1786 | Brain_na1 [extracellular space] + Brain_pro_L [cytosol] + Brain_tyr_L [extracellular space] → Brain_na1 [cytosol] + Brain_tyr_L [cytosol] + Brain_pro_L [extracellular space] | several | - | SLC7A6 | -
Brain_r1829 | Brain_na1 [extracellular space] + Brain_tyr_L [cytosol] + Brain_pro_L [extracellular space] → Brain_na1 [cytosol] + Brain_pro_L [cytosol] + Brain_tyr_L [extracellular space] | several | - | SLC7A6 | -
Brain_r1862 | Brain_na1 [extracellular space] + Brain_pro_L [cytosol] + Brain_val_L [extracellular space] → Brain_na1 [cytosol] + Brain_pro_L [extracellular space] + Brain_val_L [cytosol] | several | - | SLC7A6 | -
Brain_r1833 | Brain_na1 [extracellular space] + Brain_pro_L [extracellular space] + Brain_val_L [cytosol] → Brain_na1 [cytosol] + Brain_pro_L [cytosol] + Brain_val_L [extracellular space] | several | - | SLC7A6 | -
Brain_r1877 | Brain_na1 [extracellular space] + Brain_thr_L [extracellular space] + Brain_pro_L [cytosol] → Brain_na1 [cytosol] + Brain_thr_L [cytosol] + Brain_pro_L [extracellular space] | several | - | SLC7A6 | -
Brain_r1834 | Brain_na1 [extracellular space] + Brain_thr_L [cytosol] + Brain_pro_L [extracellular space] → Brain_na1 [cytosol] + Brain_thr_L [extracellular space] + Brain_pro_L [cytosol] | several | - | SLC7A6 | -
Brain_ASPPROASCT1 | Brain_na1 [extracellular space] + Brain_asp_L [extracellular space] + Brain_pro_L [cytosol] → Brain_na1 [cytosol] + Brain_asp_L [cytosol] + Brain_pro_L [extracellular space] | several | - | SLC1A4 | -
Brain_r1962 | Brain_na1 [extracellular space] + Brain_lys_L [cytosol] + Brain_pro_L [extracellular space] → Brain_na1 [cytosol] + Brain_lys_L [extracellular space] + Brain_pro_L [cytosol] | several | - | SLC7A6 | -
Brain_PROPAT4te | Brain_pro_L [extracellular space] ⇌ Brain_pro_L [cytosol] | several | - | SLC36A4 | -
Brain_r1963 | Brain_na1 [extracellular space] + Brain_arg_L [cytosol] + Brain_pro_L [extracellular space] → Brain_na1 [cytosol] + Brain_arg_L [extracellular space] + Brain_pro_L [cytosol] | several | - | SLC7A6 | -
Brain_r1964 | Brain_na1 [extracellular space] + Brain_orn [cytosol] + Brain_pro_L [extracellular space] → Brain_na1 [cytosol] + Brain_orn [extracellular space] + Brain_pro_L [cytosol] | several | - | SLC7A6 | -
Brain_ORNtiDF | Brain_orn [extracellular space] → Brain_orn [cytosol] | several | - | SLC7A2 or SLC7A1 or SLC7A3 | -
Brain_r1914 | Brain_na1 [extracellular space] + Brain_orn [cytosol] + Brain_gly [extracellular space] → Brain_na1 [cytosol] + Brain_gly [cytosol] + Brain_orn [extracellular space] | several | - | SLC7A6 | -
Brain_r1919 | Brain_na1 [extracellular space] + Brain_orn [cytosol] + Brain_ala_L [extracellular space] → Brain_na1 [cytosol] + Brain_ala_L [cytosol] + Brain_orn [extracellular space] | several | - | SLC7A6 | -
Brain_r1924 | Brain_na1 [extracellular space] + Brain_orn [cytosol] + Brain_gln_L [extracellular space] → Brain_na1 [cytosol] + Brain_gln_L [cytosol] + Brain_orn [extracellular space] | several | - | SLC7A6 | -
Brain_r1929 | Brain_na1 [extracellular space] + Brain_orn [cytosol] + Brain_ser_L [extracellular space] → Brain_na1 [cytosol] + Brain_ser_L [cytosol] + Brain_orn [extracellular space] | several | - | SLC7A6 | -
Brain_r1593 | Brain_ser_L [extracellular space] + Brain_val_L [cytosol] ⇌ Brain_ser_L [cytosol] + Brain_val_L [extracellular space] | several | - | SLC7A5 | -
Brain_r1750 | Brain_na1 [extracellular space] + Brain_ser_L [cytosol] + Brain_trp_L [extracellular space] → Brain_na1 [cytosol] + Brain_ser_L [extracellular space] + Brain_trp_L [cytosol] | several | - | SLC7A6 | -
Brain_r1721 | Brain_na1 [extracellular space] + Brain_ser_L [extracellular space] + Brain_trp_L [cytosol] → Brain_na1 [cytosol] + Brain_ser_L [cytosol] + Brain_trp_L [extracellular space] | several | - | SLC7A6 | -
Brain_r1780 | Brain_na1 [extracellular space] + Brain_ser_L [cytosol] + Brain_tyr_L [extracellular space] → Brain_na1 [cytosol] + Brain_ser_L [extracellular space] + Brain_tyr_L [cytosol] | several | - | SLC7A6 | -
Brain_r1723 | Brain_na1 [extracellular space] + Brain_ser_L [extracellular space] + Brain_tyr_L [cytosol] → Brain_na1 [cytosol] + Brain_ser_L [cytosol] + Brain_tyr_L [extracellular space] | several | - | SLC7A6 | -
Brain_r1855 | Brain_na1 [extracellular space] + Brain_ser_L [cytosol] + Brain_val_L [extracellular space] → Brain_na1 [cytosol] + Brain_ser_L [extracellular space] + Brain_val_L [cytosol] | several | - | SLC7A6 | -
Brain_r1728 | Brain_na1 [extracellular space] + Brain_ser_L [extracellular space] + Brain_val_L [cytosol] → Brain_na1 [cytosol] + Brain_ser_L [cytosol] + Brain_val_L [extracellular space] | several | - | SLC7A6 | -
Brain_r2526 | Brain_ser_L [extracellular space] ⇌ Brain_ser_L [cytosol] | several | - | SLC43A1 | -
Brain_r1614 | Brain_trp_L [extracellular space] + Brain_val_L [cytosol] ⇌ Brain_trp_L [cytosol] + Brain_val_L [extracellular space] | several | - | SLC7A5 | -
Brain_r1609 | Brain_tyr_L [cytosol] + Brain_trp_L [extracellular space] ⇌ Brain_trp_L [cytosol] + Brain_tyr_L [extracellular space] | several | - | SLC7A5 | -
Brain_r1615 | Brain_thr_L [cytosol] + Brain_trp_L [extracellular space] ⇌ Brain_thr_L [extracellular space] + Brain_trp_L [cytosol] | several | - | SLC7A5 | -
Brain_r1632 | Brain_thr_L [cytosol] + Brain_tyr_L [extracellular space] ⇌ Brain_thr_L [extracellular space] + Brain_tyr_L [cytosol] | several | - | SLC7A5 | -
Brain_r1657 | Brain_thr_L [cytosol] + Brain_val_L [extracellular space] ⇌ Brain_thr_L [extracellular space] + Brain_val_L [cytosol] | several | - | SLC7A5 | -
Brain_r1872 | Brain_na1 [extracellular space] + Brain_thr_L [extracellular space] + Brain_trp_L [cytosol] → Brain_na1 [cytosol] + Brain_thr_L [cytosol] + Brain_trp_L [extracellular space] | several | - | SLC7A6 | -
Brain_r1759 | Brain_na1 [extracellular space] + Brain_thr_L [cytosol] + Brain_trp_L [extracellular space] → Brain_na1 [cytosol] + Brain_thr_L [extracellular space] + Brain_trp_L [cytosol] | several | - | SLC7A6 | -
Brain_r1874 | Brain_na1 [extracellular space] + Brain_thr_L [extracellular space] + Brain_tyr_L [cytosol] → Brain_na1 [cytosol] + Brain_thr_L [cytosol] + Brain_tyr_L [extracellular space] | several | - | SLC7A6 | -
Brain_r1789 | Brain_na1 [extracellular space] + Brain_thr_L [cytosol] + Brain_tyr_L [extracellular space] → Brain_na1 [cytosol] + Brain_thr_L [extracellular space] + Brain_tyr_L [cytosol] | several | - | SLC7A6 | -
Brain_r1879 | Brain_na1 [extracellular space] + Brain_thr_L [extracellular space] + Brain_val_L [cytosol] → Brain_na1 [cytosol] + Brain_thr_L [cytosol] + Brain_val_L [extracellular space] | several | - | SLC7A6 | -
Brain_r1864 | Brain_na1 [extracellular space] + Brain_thr_L [cytosol] + Brain_val_L [extracellular space] → Brain_na1 [cytosol] + Brain_thr_L [extracellular space] + Brain_val_L [cytosol] | several | - | SLC7A6 | -
Brain_r1977 | Brain_na1 [extracellular space] + Brain_thr_L [extracellular space] + Brain_lys_L [cytosol] → Brain_na1 [cytosol] + Brain_thr_L [cytosol] + Brain_lys_L [extracellular space] | several | - | SLC7A6 | -
Brain_r2534 | Brain_thr_L [extracellular space] ⇌ Brain_thr_L [cytosol] | several | - | SLC43A1 | -
Brain_r1978 | Brain_na1 [extracellular space] + Brain_thr_L [extracellular space] + Brain_arg_L [cytosol] → Brain_na1 [cytosol] + Brain_thr_L [cytosol] + Brain_arg_L [extracellular space] | several | - | SLC7A6 | -
Brain_r1979 | Brain_na1 [extracellular space] + Brain_orn [cytosol] + Brain_thr_L [extracellular space] → Brain_na1 [cytosol] + Brain_thr_L [cytosol] + Brain_orn [extracellular space] | several | - | SLC7A6 | -
Brain_r1980 | Brain_na1 [extracellular space] + Brain_thr_L [extracellular space] + Brain_his_L [cytosol] → Brain_na1 [cytosol] + Brain_thr_L [cytosol] + Brain_his_L [extracellular space] | several | - | SLC7A6 | -
Brain_HISyLATtc | Brain_na1 [extracellular space] + Brain_arg_L [cytosol] + Brain_his_L [extracellular space] → Brain_na1 [cytosol] + Brain_arg_L [extracellular space] + Brain_his_L [cytosol] | several | - | (SLC3A2 and SLC7A6) or (SLC7A7 and SLC3A2) | -
Brain_r1915 | Brain_na1 [extracellular space] + Brain_gly [extracellular space] + Brain_his_L [cytosol] → Brain_na1 [cytosol] + Brain_gly [cytosol] + Brain_his_L [extracellular space] | several | - | SLC7A6 | -
Brain_HIStiDF | Brain_his_L [extracellular space] ⇌ Brain_his_L [cytosol] | several | - | SLC38A4 | -
Brain_r1920 | Brain_na1 [extracellular space] + Brain_ala_L [extracellular space] + Brain_his_L [cytosol] → Brain_na1 [cytosol] + Brain_ala_L [cytosol] + Brain_his_L [extracellular space] | several | - | SLC7A6 | -
Brain_r1925 | Brain_na1 [extracellular space] + Brain_gln_L [extracellular space] + Brain_his_L [cytosol] → Brain_na1 [cytosol] + Brain_gln_L [cytosol] + Brain_his_L [extracellular space] | several | - | SLC7A6 | -
Brain_r1930 | Brain_na1 [extracellular space] + Brain_ser_L [extracellular space] + Brain_his_L [cytosol] → Brain_na1 [cytosol] + Brain_ser_L [cytosol] + Brain_his_L [extracellular space] | several | - | SLC7A6 | -
Brain_r1935 | Brain_na1 [extracellular space] + Brain_his_L [cytosol] + Brain_met_L [extracellular space] → Brain_na1 [cytosol] + Brain_met_L [cytosol] + Brain_his_L [extracellular space] | several | - | SLC7A6 | -
Brain_r1436 | Brain_met_L [cytosol] → Brain_met_L [mitochondrion] | several | - | - | -
Brain_METtec | Brain_met_L [extracellular space] ⇌ Brain_met_L [cytosol] | several | - | SLC43A1 or SLC43A2 | -
Brain_r1940 | Brain_na1 [extracellular space] + Brain_his_L [cytosol] + Brain_trp_L [extracellular space] → Brain_na1 [cytosol] + Brain_his_L [extracellular space] + Brain_trp_L [cytosol] | several | - | SLC7A6 | -
Brain_r1782 | Brain_na1 [extracellular space] + Brain_trp_L [cytosol] + Brain_tyr_L [extracellular space] → Brain_na1 [cytosol] + Brain_tyr_L [cytosol] + Brain_trp_L [extracellular space] | several | - | SLC7A6 | -
Brain_r1753 | Brain_na1 [extracellular space] + Brain_tyr_L [cytosol] + Brain_trp_L [extracellular space] → Brain_na1 [cytosol] + Brain_trp_L [cytosol] + Brain_tyr_L [extracellular space] | several | - | SLC7A6 | -
Brain_r1857 | Brain_na1 [extracellular space] + Brain_trp_L [cytosol] + Brain_val_L [extracellular space] → Brain_na1 [cytosol] + Brain_trp_L [extracellular space] + Brain_val_L [cytosol] | several | - | SLC7A6 | -
Brain_r1758 | Brain_na1 [extracellular space] + Brain_trp_L [extracellular space] + Brain_val_L [cytosol] → Brain_na1 [cytosol] + Brain_trp_L [cytosol] + Brain_val_L [extracellular space] | several | - | SLC7A6 | -
Brain_HKYNRtr | Brain_trp_L [cytosol] + Brain_hLkynr [extracellular space] ⇌ Brain_hLkynr [cytosol] + Brain_trp_L [extracellular space] | several | - | SLC7A5 | -
Brain_r1937 | Brain_na1 [extracellular space] + Brain_lys_L [cytosol] + Brain_trp_L [extracellular space] → Brain_na1 [cytosol] + Brain_lys_L [extracellular space] + Brain_trp_L [cytosol] | several | - | SLC7A6 | -
Brain_TRPt | Brain_trp_L [extracellular space] ⇌ Brain_trp_L [cytosol] | several | - | SLC6A14 or (SLC6A19 and CLTRN) or (SLC6A19 and ACE2) | -
Brain_r1938 | Brain_na1 [extracellular space] + Brain_arg_L [cytosol] + Brain_trp_L [extracellular space] → Brain_na1 [cytosol] + Brain_arg_L [extracellular space] + Brain_trp_L [cytosol] | several | - | SLC7A6 | -
Brain_r1939 | Brain_na1 [extracellular space] + Brain_orn [cytosol] + Brain_trp_L [extracellular space] → Brain_na1 [cytosol] + Brain_trp_L [cytosol] + Brain_orn [extracellular space] | several | - | SLC7A6 | -
Brain_r1941 | Brain_na1 [extracellular space] + Brain_citr_L [cytosol] + Brain_trp_L [extracellular space] → Brain_na1 [cytosol] + Brain_trp_L [cytosol] + Brain_citr_L [extracellular space] | several | - | SLC7A6 | -
Brain_r1631 | Brain_tyr_L [extracellular space] + Brain_val_L [cytosol] ⇌ Brain_tyr_L [cytosol] + Brain_val_L [extracellular space] | several | - | SLC7A5 | -
Brain_r1078 | Brain_tyr_L [cytosol] → Brain_tyr_L [mitochondrion] | several | - | - | -
Brain_r1859 | Brain_na1 [extracellular space] + Brain_tyr_L [cytosol] + Brain_val_L [extracellular space] → Brain_na1 [cytosol] + Brain_tyr_L [extracellular space] + Brain_val_L [cytosol] | several | - | SLC7A6 | -
Brain_r1788 | Brain_na1 [extracellular space] + Brain_tyr_L [extracellular space] + Brain_val_L [cytosol] → Brain_na1 [cytosol] + Brain_tyr_L [cytosol] + Brain_val_L [extracellular space] | several | - | SLC7A6 | -
Brain_TYRt | Brain_tyr_L [extracellular space] ⇌ Brain_tyr_L [cytosol] | several | - | SLC16A10 | -
Brain_r1972 | Brain_na1 [extracellular space] + Brain_lys_L [cytosol] + Brain_val_L [extracellular space] → Brain_na1 [cytosol] + Brain_lys_L [extracellular space] + Brain_val_L [cytosol] | several | - | SLC7A6 | -
Brain_VALt5m | Brain_val_L [cytosol] ⇌ Brain_val_L [mitochondrion] | several | - | - | -
Brain_VALtec | Brain_val_L [extracellular space] ⇌ Brain_val_L [cytosol] | several | - | SLC43A1 or SLC43A2 | -
Brain_r1973 | Brain_na1 [extracellular space] + Brain_arg_L [cytosol] + Brain_val_L [extracellular space] → Brain_na1 [cytosol] + Brain_arg_L [extracellular space] + Brain_val_L [cytosol] | several | - | SLC7A6 | -
Brain_r1974 | Brain_na1 [extracellular space] + Brain_orn [cytosol] + Brain_val_L [extracellular space] → Brain_na1 [cytosol] + Brain_orn [extracellular space] + Brain_val_L [cytosol] | several | - | SLC7A6 | -
Brain_r1975 | Brain_na1 [extracellular space] + Brain_his_L [cytosol] + Brain_val_L [extracellular space] → Brain_na1 [cytosol] + Brain_his_L [extracellular space] + Brain_val_L [cytosol] | several | - | SLC7A6 | -
Brain_r1976 | Brain_na1 [extracellular space] + Brain_citr_L [cytosol] + Brain_val_L [extracellular space] → Brain_na1 [cytosol] + Brain_val_L [cytosol] + Brain_citr_L [extracellular space] | several | - | SLC7A6 | -
Brain_r1947 | Brain_na1 [extracellular space] + Brain_lys_L [cytosol] + Brain_tyr_L [extracellular space] → Brain_na1 [cytosol] + Brain_lys_L [extracellular space] + Brain_tyr_L [cytosol] | several | - | SLC7A6 | -
Brain_r1948 | Brain_na1 [extracellular space] + Brain_arg_L [cytosol] + Brain_tyr_L [extracellular space] → Brain_na1 [cytosol] + Brain_arg_L [extracellular space] + Brain_tyr_L [cytosol] | several | - | SLC7A6 | -
Brain_r1949 | Brain_na1 [extracellular space] + Brain_orn [cytosol] + Brain_tyr_L [extracellular space] → Brain_na1 [cytosol] + Brain_tyr_L [cytosol] + Brain_orn [extracellular space] | several | - | SLC7A6 | -
Brain_r1950 | Brain_na1 [extracellular space] + Brain_his_L [cytosol] + Brain_tyr_L [extracellular space] → Brain_na1 [cytosol] + Brain_his_L [extracellular space] + Brain_tyr_L [cytosol] | several | - | SLC7A6 | -
Brain_r1951 | Brain_na1 [extracellular space] + Brain_citr_L [cytosol] + Brain_tyr_L [extracellular space] → Brain_na1 [cytosol] + Brain_tyr_L [cytosol] + Brain_citr_L [extracellular space] | several | - | SLC7A6 | -
Brain_r1945 | Brain_na1 [extracellular space] + Brain_his_L [cytosol] + Brain_phe_L [extracellular space] → Brain_na1 [cytosol] + Brain_his_L [extracellular space] + Brain_phe_L [cytosol] | several | - | SLC7A6 | -
Brain_r1955 | Brain_na1 [extracellular space] + Brain_cys_L [extracellular space] + Brain_his_L [cytosol] → Brain_na1 [cytosol] + Brain_cys_L [cytosol] + Brain_his_L [extracellular space] | several | - | SLC7A6 | -
Brain_r1960 | Brain_na1 [extracellular space] + Brain_his_L [cytosol] + Brain_leu_L [extracellular space] → Brain_na1 [cytosol] + Brain_his_L [extracellular space] + Brain_leu_L [cytosol] | several | - | SLC7A6 | -
Brain_34DHPHELAT1tc | Brain_34dhphe [extracellular space] + Brain_leu_L [cytosol] → Brain_34dhphe [cytosol] + Brain_leu_L [extracellular space] | several | - | SLC7A5 and SLC3A2 | -
Brain_34DHPHEt | Brain_34dhphe [extracellular space] ⇌ Brain_34dhphe [cytosol] | several | - | SLC16A10 | -
Brain_r1957 | Brain_na1 [extracellular space] + Brain_lys_L [cytosol] + Brain_leu_L [extracellular space] → Brain_na1 [cytosol] + Brain_lys_L [extracellular space] + Brain_leu_L [cytosol] | several | - | SLC7A6 | -
Brain_r1958 | Brain_na1 [extracellular space] + Brain_arg_L [cytosol] + Brain_leu_L [extracellular space] → Brain_na1 [cytosol] + Brain_arg_L [extracellular space] + Brain_leu_L [cytosol] | several | - | SLC7A6 | -
Brain_r1959 | Brain_na1 [extracellular space] + Brain_orn [cytosol] + Brain_leu_L [extracellular space] → Brain_na1 [cytosol] + Brain_leu_L [cytosol] + Brain_orn [extracellular space] | several | - | SLC7A6 | -
Brain_r1961 | Brain_na1 [extracellular space] + Brain_citr_L [cytosol] + Brain_leu_L [extracellular space] → Brain_na1 [cytosol] + Brain_leu_L [cytosol] + Brain_citr_L [extracellular space] | several | - | SLC7A6 | -
Brain_LEUyLAThtc | Brain_h [extracellular space] + Brain_arg_L [cytosol] + Brain_leu_L [extracellular space] → Brain_h [cytosol] + Brain_arg_L [extracellular space] + Brain_leu_L [cytosol] | several | - | (SLC3A2 and SLC7A6) or (SLC7A7 and SLC3A2) | -
Brain_2HYOXPLCte | Brain_h [cytosol] + Brain_2hyoxplac [cytosol] ⇌ Brain_h [extracellular space] + Brain_2hyoxplac [extracellular space] | several | - | SLC16A1 | -
Brain_METyLATthc | Brain_h [extracellular space] + Brain_arg_L [cytosol] + Brain_met_L [extracellular space] → Brain_h [cytosol] + Brain_arg_L [extracellular space] + Brain_met_L [cytosol] | several | - | (SLC3A2 and SLC7A6) or (SLC7A7 and SLC3A2) | -
Brain_CE4890te | Brain_h [cytosol] + Brain_CE4890 [cytosol] ⇌ Brain_h [extracellular space] + Brain_CE4890 [extracellular space] | several | - | SLC22A2 | -
Brain_CE4890te2 | Brain_CE4890 [cytosol] ⇌ Brain_CE4890 [extracellular space] | several | - | SLC22A2 | -

Subsystem: Transport